# Carbon metabolism - Micrococcus sp. KBS0714
KEGG pathway mick01200
Organism: Micrococcus sp. KBS0714 (Prokaryotes > Bacteria > Actinomycetota > Micrococcus)
The steps and any description are KEGG's general ones. This genome's genes are matched to them by orthology.
Class: Pathway map

Glycolysis (Embden-Meyerhof pathway), glucose => pyruvate (module M00001, complete in this genome):
1. alpha-D-Glucose => alpha-D-Glucose 6-phosphate. Polyphosphate + alpha-D-Glucose <=> Polyphosphate + alpha-D-Glucose 6-phosphate (R02189, EC 2.7.1.63). Catalysed by polyphosphate glucokinase: B1A86_00006695.
2. alpha-D-Glucose 6-phosphate <=> D-Fructose 6-phosphate (R13199, EC 5.3.1.9). Catalysed by glucose-6-phosphate isomerase: B1A86_00005635.
3. D-Fructose 6-phosphate => D-Fructose 1,6-bisphosphate. ATP + D-Fructose 6-phosphate <=> ADP + D-Fructose 1,6-bisphosphate (R00756, EC 2.7.1.11). Catalysed by ATP-dependent phosphofructokinase / diphosphate-dependent phosphofructokinase: B1A86_00008675.
4. D-Fructose 1,6-bisphosphate <=> Glycerone phosphate + D-Glyceraldehyde 3-phosphate (R01068, EC 4.1.2.13). Catalysed by fructose-bisphosphate aldolase, class I: B1A86_00003175; fructose-bisphosphate aldolase, class II: fbaA (B1A86_00000725).
5. Glycerone phosphate <=> D-Glyceraldehyde 3-phosphate. D-Glyceraldehyde 3-phosphate <=> Glycerone phosphate (R01015, EC 5.3.1.1). Catalysed by triosephosphate isomerase (TIM): B1A86_00005615.
6. D-Glyceraldehyde 3-phosphate <=> 3-Phospho-D-glyceroyl phosphate. D-Glyceraldehyde 3-phosphate + Orthophosphate + NAD+ <=> 3-Phospho-D-glyceroyl phosphate + NADH + H+ (R01061, EC 1.2.1.12, 1.2.1.59). Catalysed by glyceraldehyde 3-phosphate dehydrogenase (phosphorylating): B1A86_00004700, gap (B1A86_00005605); glyceraldehyde-3-phosphate dehydrogenase (NAD(P)+) (phosphorylating): B1A86_00003170. Alternatively: D-Glyceraldehyde 3-phosphate + Orthophosphate + NADP+ <=> 3-Phospho-D-glyceroyl phosphate + NADPH + H+ (R01063, EC 1.2.1.59). Catalysed by glyceraldehyde-3-phosphate dehydrogenase (NAD(P)+) (phosphorylating): B1A86_00003170.
7. 3-Phospho-D-glyceroyl phosphate <=> 3-Phospho-D-glycerate. ATP + 3-Phospho-D-glycerate <=> ADP + 3-Phospho-D-glyceroyl phosphate (R01512, EC 2.7.2.3). Catalysed by phosphoglycerate kinase: B1A86_00005610.
8. 3-Phospho-D-glycerate <=> 2-Phospho-D-glycerate. 2-Phospho-D-glycerate <=> 3-Phospho-D-glycerate (R01518, EC 5.4.2.11). Catalysed by 2,3-bisphosphoglycerate-dependent phosphoglycerate mutase: B1A86_00001570.
9. 2-Phospho-D-glycerate <=> Phosphoenolpyruvate. 2-Phospho-D-glycerate <=> Phosphoenolpyruvate + H2O (R00658, EC 4.2.1.11). Catalysed by enolase 1/2/3: B1A86_00002230.
10. Phosphoenolpyruvate => Pyruvate. ATP + Pyruvate <=> ADP + Phosphoenolpyruvate (R00200, EC 2.7.1.40). Catalysed by pyruvate kinase: pyk (B1A86_00005440), B1A86_00007685.

Citrate cycle (TCA cycle, Krebs cycle) (module M00009, complete in this genome):
1. Acetyl-CoA + Oxaloacetate <=> Citrate. Citrate + CoA <=> Acetyl-CoA + H2O + Oxaloacetate (R00351, EC 2.3.3.1, 2.3.3.5). Catalysed by citrate synthase: B1A86_00007775; 2-methylcitrate synthase: B1A86_00007065.
2. Citrate => Isocitrate. Citrate <=> cis-Aconitate + H2O (R01325, EC 4.2.1.3). Catalysed by aconitate hydratase: acnA (B1A86_00006465). Then: Isocitrate <=> cis-Aconitate + H2O (R01900, EC 4.2.1.3). Catalysed by aconitate hydratase: acnA. Alternatively: Citrate <=> Isocitrate (R01324, EC 4.2.1.3). Catalysed by aconitate hydratase: acnA.
3. Isocitrate => 2-Oxoglutarate. Isocitrate + NADP+ <=> Oxalosuccinate + NADPH + H+ (R01899, EC 1.1.1.42). Catalysed by isocitrate dehydrogenase: B1A86_00002005. Then: Oxalosuccinate <=> 2-Oxoglutarate + CO2 (R00268, EC 1.1.1.42). Catalysed by isocitrate dehydrogenase: B1A86_00002005. Alternatively: Isocitrate + NADP+ <=> 2-Oxoglutarate + CO2 + NADPH + H+ (R00267, EC 1.1.1.42). Catalysed by isocitrate dehydrogenase: B1A86_00002005.
4. 2-Oxoglutarate + Enzyme N6-(lipoyl)lysine => [Dihydrolipoyllysine-residue succinyltransferase] S-succinyldihydrolipoyllysine. 2-Oxoglutarate + Thiamin diphosphate <=> 3-Carboxy-1-hydroxypropyl-ThPP + CO2 (R00621, EC 1.2.4.2). Catalysed by multifunctional 2-oxoglutarate metabolism enzyme: B1A86_00003775. Then: 3-Carboxy-1-hydroxypropyl-ThPP + Enzyme N6-(lipoyl)lysine <=> [Dihydrolipoyllysine-residue succinyltransferase] S-succinyldihydrolipoyllysine + Thiamin diphosphate (R03316, EC 1.2.4.2). Catalysed by multifunctional 2-oxoglutarate metabolism enzyme: B1A86_00003775. Alternatively: 2-Oxoglutarate + Enzyme N6-(lipoyl)lysine <=> [Dihydrolipoyllysine-residue succinyltransferase] S-succinyldihydrolipoyllysine + CO2 (R01700, EC 1.2.4.2). Catalysed by multifunctional 2-oxoglutarate metabolism enzyme: B1A86_00003775.
5. [Dihydrolipoyllysine-residue succinyltransferase] S-succinyldihydrolipoyllysine => Succinyl-CoA + Enzyme N6-(dihydrolipoyl)lysine. Succinyl-CoA + Enzyme N6-(dihydrolipoyl)lysine <=> CoA + [Dihydrolipoyllysine-residue succinyltransferase] S-succinyldihydrolipoyllysine (R02570, EC 2.3.1.61). Catalysed by multifunctional 2-oxoglutarate metabolism enzyme: B1A86_00003775.
6. Enzyme N6-(dihydrolipoyl)lysine => Enzyme N6-(lipoyl)lysine. Enzyme N6-(dihydrolipoyl)lysine + NAD+ <=> Enzyme N6-(lipoyl)lysine + NADH + H+ (R07618, EC 1.8.1.4). Catalysed by dihydrolipoyl dehydrogenase: lpdA (B1A86_00006615).
7. Succinyl-CoA <=> Succinate. ATP + Succinate + CoA <=> ADP + Orthophosphate + Succinyl-CoA (R00405, EC 6.2.1.5). Catalysed by succinyl-CoA synthetase alpha subunit: sucD (B1A86_00001845); succinyl-CoA synthetase beta subunit: sucC (B1A86_00001840). Alternatively: Succinyl-CoA + Acetate <=> Acetyl-CoA + Succinate (R10343, EC 2.8.3.18). Catalysed by succinyl-CoA:acetate CoA-transferase: B1A86_00007960.
8. Succinate <=> Fumarate. Quinone + Succinate <=> Hydroquinone + Fumarate (R02164, EC 1.3.5.1). Catalysed by succinate dehydrogenase flavoprotein subunit: B1A86_00002160; succinate dehydrogenase iron-sulfur subunit: B1A86_00002155; succinate dehydrogenase cytochrome b subunit: sdhC (B1A86_00002170); succinate dehydrogenase membrane anchor subunit: B1A86_00002165.
9. Fumarate <=> (S)-Malate. (S)-Malate <=> Fumarate + H2O (R01082, EC 4.2.1.2). Catalysed by fumarate hydratase, class II: B1A86_00002340.
10. (S)-Malate => Oxaloacetate. (S)-Malate + NAD+ <=> Oxaloacetate + NADH + H+ (R00342, EC 1.1.1.37). Catalysed by malate dehydrogenase: B1A86_00000215. Alternatively: (S)-Malate + Quinone <=> Oxaloacetate + Hydroquinone (R00361, EC 1.1.5.4). Catalysed by malate dehydrogenase (quinone): B1A86_00004105.

Methylcitrate cycle (module M00982, complete in this genome):
1. Oxaloacetate + Propanoyl-CoA <=> 2-Methylcitrate. 2-Methylcitrate + CoA <=> Propanoyl-CoA + Oxaloacetate + H2O (R00931, EC 2.3.3.5). Catalysed by 2-methylcitrate synthase: B1A86_00007065.
2. 2-Methylcitrate => 2-Methyl-trans-aconitate. Reaction R11263. No gene is listed for this step.
3. 2-Methyl-trans-aconitate => (Z)-But-2-ene-1,2,3-tricarboxylate. Reaction R11264. No gene is listed for this step.
Alternative to steps 2-3: 2-Methylcitrate => (Z)-But-2-ene-1,2,3-tricarboxylate. 2-Methylcitrate <=> (Z)-But-2-ene-1,2,3-tricarboxylate + H2O (R04424, EC 4.2.1.79). Catalysed by 2-methylcitrate dehydratase: B1A86_00007055.
4. (Z)-But-2-ene-1,2,3-tricarboxylate <=> (2S,3R)-3-Hydroxybutane-1,2,3-tricarboxylate. (2S,3R)-3-Hydroxybutane-1,2,3-tricarboxylate <=> (Z)-But-2-ene-1,2,3-tricarboxylate + H2O (R04425, EC 4.2.1.99). Catalysed by aconitate hydratase A / 2-methylisocitrate dehydratase: acnA.
5. (2S,3R)-3-Hydroxybutane-1,2,3-tricarboxylate <=> Succinate. (2S,3R)-3-Hydroxybutane-1,2,3-tricarboxylate <=> Pyruvate + Succinate (R00409, EC 4.1.3.30). Catalysed by isocitrate/methylisocitrate lyase: aceA (B1A86_00000735); methylisocitrate lyase: prpB (B1A86_00007060).
6. Succinate <=> Fumarate. Reaction R02164 (B1A86_00002160, B1A86_00002155, sdhC, B1A86_00002165), as in step 8 of module M00009.
7. Fumarate <=> (S)-Malate. Reaction R01082 (B1A86_00002340), as in step 9 of module M00009.
8. (S)-Malate => Oxaloacetate. Reaction R00342 (B1A86_00000215), as in step 10 of module M00009. Alternatively: Reaction R00361 (B1A86_00004105), as in step 10 of module M00009.

Pentose phosphate pathway, non-oxidative phase, fructose-6P => ribose-5P (module M00007, complete in this genome):
1. D-Fructose 6-phosphate + D-Glyceraldehyde 3-phosphate <=> D-Erythrose 4-phosphate + D-Xylulose 5-phosphate (R01067, EC 2.2.1.1). Catalysed by transketolase: B1A86_00005645.
2. D-Erythrose 4-phosphate + D-Fructose 6-phosphate <=> Sedoheptulose 7-phosphate + D-Glyceraldehyde 3-phosphate. Sedoheptulose 7-phosphate + D-Glyceraldehyde 3-phosphate <=> D-Erythrose 4-phosphate + D-Fructose 6-phosphate (R08575, EC 2.2.1.2). Catalysed by transaldolase: tal (B1A86_00005640).
3. Sedoheptulose 7-phosphate + D-Glyceraldehyde 3-phosphate <=> D-Ribose 5-phosphate + D-Xylulose 5-phosphate (R01641, EC 2.2.1.1). Catalysed by transketolase: B1A86_00005645.
4. D-Xylulose 5-phosphate <=> D-Ribulose 5-phosphate. D-Ribulose 5-phosphate <=> D-Xylulose 5-phosphate (R01529, EC 5.1.3.1). Catalysed by ribulose-phosphate 3-epimerase: rpe (B1A86_00005295).
5. D-Ribulose 5-phosphate <=> D-Ribose 5-phosphate. D-Ribose 5-phosphate <=> D-Ribulose 5-phosphate (R01056, EC 5.3.1.6). Catalysed by ribose 5-phosphate isomerase B: B1A86_00004850.

Glyoxylate cycle (module M00012, complete in this genome):
1. Acetyl-CoA + Oxaloacetate <=> Citrate. Reaction R00351 (B1A86_00007775, B1A86_00007065), as in step 1 of module M00009.
2. Citrate => cis-Aconitate. Reaction R01325 (acnA), as in step 2 of module M00009.
3. cis-Aconitate => Isocitrate. Reaction R01900 (acnA), as in step 2 of module M00009.
4. Isocitrate => Glyoxylate. Isocitrate <=> Succinate + Glyoxylate (R00479, EC 4.1.3.1). Catalysed by isocitrate/methylisocitrate lyase: aceA.
5. Acetyl-CoA + Glyoxylate <=> (S)-Malate. (S)-Malate + CoA <=> Acetyl-CoA + H2O + Glyoxylate (R00472, EC 2.3.3.9). Catalysed by malate synthase: aceB (B1A86_00000740).
6. (S)-Malate <=> Oxaloacetate. Reaction R00342 (B1A86_00000215), as in step 10 of module M00009.

Glycine cleavage system (module M00621, complete in this genome):
1. Glycine + Lipoylprotein <=> [Protein]-S8-aminomethyldihydrolipoyllysine + CO2 (R03425, EC 1.4.4.2). Catalysed by glycine cleavage system P protein (glycine dehydrogenase): gcvP (B1A86_00001260).
2. [Protein]-S8-aminomethyldihydrolipoyllysine + Tetrahydrofolate <=> Dihydrolipoylprotein + 5,10-Methylenetetrahydrofolate + Ammonia (R04125, EC 2.1.2.10). Catalysed by glycine cleavage system T protein (aminomethyltransferase): gcvT (B1A86_00001265).
3. Dihydrolipoylprotein => Lipoylprotein. Dihydrolipoylprotein + NAD+ <=> Lipoylprotein + NADH + H+ (R03815, EC 1.8.1.4). Catalysed by dihydrolipoyl dehydrogenase: lpdA.
4. From the substrate of step 2: Glycine + Tetrahydrofolate => Ammonia + 5,10-Methylenetetrahydrofolate. Glycine + Tetrahydrofolate + NAD+ <=> 5,10-Methylenetetrahydrofolate + Ammonia + CO2 + NADH + H+ (R01221, EC 1.4.1.27). Catalysed by glycine cleavage system P protein (glycine dehydrogenase): gcvP; dihydrolipoyl dehydrogenase: lpdA; glycine cleavage system T protein (aminomethyltransferase): gcvT; glycine cleavage system H protein: gcvH (B1A86_00006890).

Serine biosynthesis, glycerate-3P => serine (module M00020, complete in this genome):
1. 3-Phospho-D-glycerate => 3-Phosphonooxypyruvate. 3-Phospho-D-glycerate + NAD+ <=> 3-Phosphonooxypyruvate + NADH + H+ (R01513, EC 1.1.1.95). Catalysed by D-3-phosphoglycerate dehydrogenase / 2-oxoglutarate reductase: B1A86_00004165.
2. 3-Phosphonooxypyruvate => O-Phospho-L-serine. O-Phospho-L-serine + 2-Oxoglutarate <=> 3-Phosphonooxypyruvate + L-Glutamate (R04173, EC 2.6.1.52). Catalysed by phosphoserine aminotransferase: B1A86_00001800.
3. O-Phospho-L-serine => L-Serine. O-Phospho-L-serine + H2O <=> L-Serine + Orthophosphate (R00582, EC 3.1.3.3). Catalysed by phosphoserine phosphatase: serB (B1A86_00005730); phosphoserine phosphatase: B1A86_00005035.

Cysteine biosynthesis, serine => cysteine (module M00021, complete in this genome):
1. L-Serine => O-Acetyl-L-serine. L-Serine + Acetyl-CoA <=> O-Acetyl-L-serine + CoA (R00586, EC 2.3.1.30). Catalysed by serine O-acetyltransferase: cysE (B1A86_00004655).
2. O-Acetyl-L-serine + Hydrogen sulfide => L-Cysteine. O-Acetyl-L-serine + Hydrogen sulfide <=> L-Cysteine + Acetate (R00897, EC 2.5.1.47). Catalysed by cysteine synthase: cysK (B1A86_00004660).

Phosphate acetyltransferase-acetate kinase pathway, acetyl-CoA => acetate (module M00579, complete in this genome):
1. Acetyl-CoA <=> Acetyl phosphate. Acetyl-CoA + Orthophosphate <=> CoA + Acetyl phosphate (R00230, EC 2.3.1.8). Catalysed by phosphate acetyltransferase: B1A86_00000600.
2. Acetyl phosphate <=> Acetate. ATP + Acetate <=> ADP + Acetyl phosphate (R00315, EC 2.7.2.1). Catalysed by acetate kinase: B1A86_00000595.

Reductive pentose phosphate cycle (Calvin cycle) (module M00165, partly present):
1. CO2 + D-Ribulose 1,5-bisphosphate => 3-Phospho-D-glycerate. Reaction R00024. No gene is listed for this step.
2. 3-Phospho-D-glycerate <=> 3-Phospho-D-glyceroyl phosphate. Reaction R01512 (B1A86_00005610), as in step 7 of module M00001.
3. 3-Phospho-D-glyceroyl phosphate <=> D-Glyceraldehyde 3-phosphate. Reaction R01061 (B1A86_00004700, gap, B1A86_00003170), as in step 6 of module M00001. Alternatively: Reaction R01063 (B1A86_00003170), as in step 6 of module M00001.
4. D-Glyceraldehyde 3-phosphate <=> Glycerone phosphate. Reaction R01015 (B1A86_00005615), as in step 5 of module M00001.
5. D-Glyceraldehyde 3-phosphate + Glycerone phosphate <=> D-Fructose 1,6-bisphosphate. Reaction R01068 (B1A86_00003175, fbaA), as in step 4 of module M00001.
6. D-Fructose 1,6-bisphosphate => D-Fructose 6-phosphate. D-Fructose 1,6-bisphosphate + H2O <=> D-Fructose 6-phosphate + Orthophosphate (R00762, EC 3.1.3.11). Catalysed by fructose-1,6-bisphosphatase II: glpX (B1A86_00002355).
7. D-Fructose 6-phosphate + D-Glyceraldehyde 3-phosphate <=> D-Erythrose 4-phosphate + D-Xylulose 5-phosphate. Reaction R01067 (B1A86_00005645), as in step 1 of module M00007.
8. D-Erythrose 4-phosphate + Glycerone phosphate => Sedoheptulose 1,7-bisphosphate. Sedoheptulose 1,7-bisphosphate <=> Glycerone phosphate + D-Erythrose 4-phosphate (R01829, EC 4.1.2.13). Catalysed by fructose-bisphosphate aldolase, class I: B1A86_00003175; fructose-bisphosphate aldolase, class II: fbaA.
9. From the product of step 7: D-Erythrose 4-phosphate + D-Fructose 6-phosphate <=> Sedoheptulose 7-phosphate + D-Glyceraldehyde 3-phosphate. Reaction R08575 (tal), as in step 2 of module M00007.
10. From the product of step 8: Sedoheptulose 1,7-bisphosphate => Sedoheptulose 7-phosphate. Reaction R01845. No gene is listed for this step.
11. Sedoheptulose 7-phosphate + D-Glyceraldehyde 3-phosphate <=> D-Ribose 5-phosphate + D-Xylulose 5-phosphate. Reaction R01641 (B1A86_00005645), as in step 3 of module M00007.
12. D-Ribose 5-phosphate <=> D-Ribulose 5-phosphate. Reaction R01056 (B1A86_00004850), as in step 5 of module M00007.
13. From the product of step 11: D-Xylulose 5-phosphate <=> D-Ribulose 5-phosphate. Reaction R01529 (rpe), as in step 4 of module M00007.
14. D-Ribulose 5-phosphate => D-Ribulose 1,5-bisphosphate. Reaction R01523. No gene is listed for this step.

Pentose phosphate pathway (Pentose phosphate cycle) (module M00004, partly present):
1. beta-D-Glucose 6-phosphate => D-Glucono-1,5-lactone 6-phosphate. beta-D-Glucose 6-phosphate + NADP+ <=> D-Glucono-1,5-lactone 6-phosphate + NADPH + H+ (R02736, EC 1.1.1.363, 1.1.1.49). Catalysed by glucose-6-phosphate 1-dehydrogenase: B1A86_00005630. Alternatively: beta-D-Glucose 6-phosphate + NAD+ <=> D-Glucono-1,5-lactone 6-phosphate + NADH + H+ (R10907, EC 1.1.1.363). Catalysed by glucose-6-phosphate 1-dehydrogenase: B1A86_00005630.
2. D-Glucono-1,5-lactone 6-phosphate => 6-Phospho-D-gluconate. Reaction R02035. No gene is listed for this step.
3. 6-Phospho-D-gluconate => D-Ribulose 5-phosphate. 6-Phospho-D-gluconate + NADP+ <=> D-Ribulose 5-phosphate + CO2 + NADPH + H+ (R01528, EC 1.1.1.44). Catalysed by 6-phosphogluconate dehydrogenase: gndA (B1A86_00004650). Alternatively: 6-Phospho-D-gluconate + NAD+ <=> D-Ribulose 5-phosphate + CO2 + NADH + H+ (R10221, EC 1.1.1.343). Catalysed by 6-phosphogluconate dehydrogenase: gndA.
4. D-Ribulose 5-phosphate <=> D-Xylulose 5-phosphate. Reaction R01529 (rpe), as in step 4 of module M00007.
5. From the product of step 3: D-Ribulose 5-phosphate <=> D-Ribose 5-phosphate. Reaction R01056 (B1A86_00004850), as in step 5 of module M00007.
6. D-Ribose 5-phosphate + D-Xylulose 5-phosphate <=> Sedoheptulose 7-phosphate + D-Glyceraldehyde 3-phosphate. Reaction R01641 (B1A86_00005645), as in step 3 of module M00007.
7. Sedoheptulose 7-phosphate + D-Glyceraldehyde 3-phosphate <=> D-Erythrose 4-phosphate + D-Fructose 6-phosphate. Reaction R08575 (tal), as in step 2 of module M00007.
8. D-Erythrose 4-phosphate + D-Xylulose 5-phosphate <=> D-Fructose 6-phosphate + D-Glyceraldehyde 3-phosphate. Reaction R01067 (B1A86_00005645), as in step 1 of module M00007.
9. D-Fructose 6-phosphate <=> alpha-D-Glucose 6-phosphate. Reaction R13199 (B1A86_00005635), as in step 2 of module M00001.
10. alpha-D-Glucose 6-phosphate <=> beta-D-Glucose 6-phosphate (R02739, EC 5.3.1.9). Catalysed by glucose-6-phosphate isomerase: B1A86_00005635.

Further reactions:
Acetyl-CoA => Malonyl-CoA. ATP + Acetyl-CoA + HCO3- <=> ADP + Orthophosphate + Malonyl-CoA (R00742, EC 6.4.1.2). Catalysed by acetyl-CoA/propionyl-CoA/long-chain acyl-CoA carboxylase, biotin carboxylase, biotin carboxyl carrier protein: B1A86_00002700, B1A86_00009545.
3-Hydroxypropionyl-CoA => Propenoyl-CoA. 3-Hydroxypropionyl-CoA <=> Propenoyl-CoA + H2O (R03045, EC 4.2.1.17). Catalysed by 3-hydroxyacyl-CoA dehydrogenase / enoyl-CoA hydratase / 3-hydroxybutyryl-CoA epimerase: B1A86_00010200.
Propanoyl-CoA => (S)-Methylmalonyl-CoA. ATP + Propanoyl-CoA + HCO3- <=> ADP + Orthophosphate + (S)-Methylmalonyl-CoA (R01859, EC 6.4.1.3). Catalysed by acetyl-CoA/propionyl-CoA/long-chain acyl-CoA carboxylase, biotin carboxylase, biotin carboxyl carrier protein: B1A86_00002700, B1A86_00009545; propionyl-CoA/long-chain acyl-CoA carboxylase carboxyl transferase subunit: B1A86_00002720.
Crotonoyl-CoA <=> (S)-3-Hydroxybutanoyl-CoA. (S)-3-Hydroxybutanoyl-CoA <=> Crotonoyl-CoA + H2O (R03026, EC 4.2.1.150, 4.2.1.17). Catalysed by short-chain-enoyl-CoA hydratase: B1A86_00010045; 3-hydroxyacyl-CoA dehydrogenase / enoyl-CoA hydratase / 3-hydroxybutyryl-CoA epimerase: B1A86_00010200.
(S)-3-Hydroxybutanoyl-CoA <=> Acetoacetyl-CoA. (S)-3-Hydroxybutanoyl-CoA + NAD+ <=> Acetoacetyl-CoA + NADH + H+ (R01975, EC 1.1.1.35). Catalysed by 3-hydroxyacyl-CoA dehydrogenase / enoyl-CoA hydratase / 3-hydroxybutyryl-CoA epimerase: B1A86_00010200.
Acetoacetyl-CoA <=> Acetyl-CoA. 2 Acetyl-CoA <=> CoA + Acetoacetyl-CoA (R00238, EC 2.3.1.9). Catalysed by acetyl-CoA C-acetyltransferase: B1A86_00003710, B1A86_00005790, B1A86_00009680, B1A86_00010205.
Pyruvate => Oxaloacetate. ATP + Pyruvate + HCO3- <=> ADP + Orthophosphate + Oxaloacetate (R00344, EC 6.4.1.1). Catalysed by pyruvate carboxylase: B1A86_00006865.
Hydrogen peroxide => Oxygen. 2 Hydrogen peroxide <=> Oxygen + 2 H2O (R00009, EC 1.11.1.6). Catalysed by catalase: B1A86_00000890, B1A86_00002085.
Glycine => L-Serine. 5,10-Methylenetetrahydrofolate + Glycine + H2O <=> Tetrahydrofolate + L-Serine (R00945, EC 2.1.2.1). Catalysed by glycine hydroxymethyltransferase: B1A86_00002090.
Acetate => Acetyl-CoA. ATP + Acetate + CoA <=> AMP + Diphosphate + Acetyl-CoA (R00235, EC 6.2.1.1). Catalysed by acetyl-CoA synthetase: acs (B1A86_00001000), B1A86_00001235, acs (B1A86_00009130), B1A86_00010115.
10-Formyltetrahydrofolate => 5,10-Methenyltetrahydrofolate. 5,10-Methenyltetrahydrofolate + H2O <=> 10-Formyltetrahydrofolate + H+ (R01655, EC 3.5.4.9). Catalysed by methylenetetrahydrofolate dehydrogenase (NADP+) / methenyltetrahydrofolate cyclohydrolase: B1A86_00002095.
5,10-Methenyltetrahydrofolate => 5,10-Methylenetetrahydrofolate. 5,10-Methylenetetrahydrofolate + NADP+ <=> 5,10-Methenyltetrahydrofolate + NADPH (R01220, EC 1.5.1.5). Catalysed by methylenetetrahydrofolate dehydrogenase (NADP+) / methenyltetrahydrofolate cyclohydrolase: B1A86_00002095.
Propanoyl-CoA => Propenoyl-CoA. Propanoyl-CoA + Oxygen <=> Propenoyl-CoA + Hydrogen peroxide (R12356, EC 1.3.3.6). Catalysed by acyl-CoA oxidase: B1A86_00005780.
3-Oxopropanoate => Acetyl-CoA. 3-Oxopropanoate + CoA + NAD+ <=> Acetyl-CoA + CO2 + NADH + H+ (R00705, EC 1.2.1.18, 1.2.1.27). Catalysed by malonate-semialdehyde dehydrogenase (acetylating) / methylmalonate-semialdehyde dehydrogenase: B1A86_00001220.
3-Oxopropanoate => Acetyl-CoA. 3-Oxopropanoate + CoA + NADP+ <=> Acetyl-CoA + CO2 + NADPH + H+ (R00706, EC 1.2.1.18). Catalysed by malonate-semialdehyde dehydrogenase (acetylating) / methylmalonate-semialdehyde dehydrogenase: B1A86_00001220.
D-Ribose 5-phosphate <=> 5-Phospho-alpha-D-ribose 1-diphosphate. ATP + D-Ribose 5-phosphate <=> AMP + 5-Phospho-alpha-D-ribose 1-diphosphate (R01049, EC 2.7.6.1). Catalysed by ribose-phosphate pyrophosphokinase: B1A86_00002490.
2-Oxoglutarate <=> L-Glutamate. L-Glutamate + NADP+ + H2O <=> 2-Oxoglutarate + Ammonia + NADPH + H+ (R00248, EC 1.4.1.3). Catalysed by glutamate dehydrogenase (NAD(P)+): B1A86_00000155.
Pyruvate => Acetyl-CoA. Pyruvate + CoA + NAD+ <=> Acetyl-CoA + CO2 + NADH + H+ (R00209, EC 1.2.1.104). Catalysed by pyruvate dehydrogenase E1 component: aceE (B1A86_00004605); dihydrolipoyl dehydrogenase: lpdA; pyruvate dehydrogenase E2 component (dihydrolipoyllysine-residue acetyltransferase): sucB (B1A86_00006620).
Butanoyl-CoA => Crotonoyl-CoA. Butanoyl-CoA + FAD <=> FADH2 + Crotonoyl-CoA (R01175, EC 1.3.3.6). Catalysed by acyl-CoA oxidase: B1A86_00005780.
(S)-3-Hydroxybutanoyl-CoA <=> Acetoacetyl-CoA. (S)-3-Hydroxybutanoyl-CoA + NADP+ <=> Acetoacetyl-CoA + NADPH + H+ (R01976, EC 1.1.1.157). Catalysed by 3-hydroxybutyryl-CoA dehydrogenase: B1A86_00010050, B1A86_00010075.
2-Oxoglutarate => Succinyl-CoA. 2-Oxoglutarate + CoA + NAD+ <=> Succinyl-CoA + CO2 + NADH + H+ (R08549, EC 1.2.1.105). Catalysed by dihydrolipoyl dehydrogenase: lpdA; multifunctional 2-oxoglutarate metabolism enzyme: B1A86_00003775.
alpha-D-Glucose 6-phosphate <=> beta-D-Fructose 6-phosphate (R02740, EC 5.3.1.9). Catalysed by glucose-6-phosphate isomerase: B1A86_00005635.
L-Serine => Ammonia + Pyruvate. L-Serine <=> Pyruvate + Ammonia (R00220, EC 4.3.1.17, 4.3.1.19). Catalysed by L-serine dehydratase: B1A86_00001170; threonine dehydratase: B1A86_00002285.
Formaldehyde => Formate. Formaldehyde + NAD+ + H2O <=> Formate + NADH + H+ (R00604, EC 1.2.1.46). Catalysed by glutathione-independent formaldehyde dehydrogenase: B1A86_00001895.

Modules complete in this genome:
Serine biosynthesis, glycerate-3P => serine (M00020)
Cysteine biosynthesis, serine => cysteine (M00021)
Citrate cycle, first carbon oxidation, oxaloacetate => 2-oxoglutarate (M00010)
Citrate cycle, second carbon oxidation, 2-oxoglutarate => oxaloacetate (M00011)
Glyoxylate cycle (M00012)
Glycolysis, core module involving three-carbon compounds (M00002)
PRPP biosynthesis, ribose-5P => PRPP (M00005)
Glycolysis (Embden-Meyerhof pathway), glucose => pyruvate (M00001)
Pentose phosphate pathway, non-oxidative phase, fructose-6P => ribose-5P (M00007)
Citrate cycle (TCA cycle, Krebs cycle) (M00009)
Glycine cleavage system (M00621)
Phosphate acetyltransferase-acetate kinase pathway, acetyl-CoA => acetate (M00579)
Pyruvate oxidation, pyruvate => acetyl-CoA (M00307)
Methylcitrate cycle (M00982)
